sucrose degradation IV (sucrose phosphorylase) in an organism or community that the file does not name
Subsystem of GCF_000203855.3_ASM20385v3_genomic (zimmmermann-kogadeeva-group/GEMsembler), a genome-scale metabolic model of an organism or community that the file does not name. It holds 12 reactions and 3 genes.

- ATP + D-Fructose → H+ + ADP + D-fructose-6-phosphate in the cytosol. ATP:D-fructose 6-phosphotransferase (EC 2.7.1.4), encoded by NC_004567.2_165342_164488.
- D-glucose-6-phosphate ⇌ D-fructose-6-phosphate in the cytosol. D-glucose-6-phosphate aldose-ketose-isomerase (EC 5.3.1.9), encoded by NC_004567.2_2234935_2233625.
- beta-D-Glucose 6-phosphate ⇌ D-fructose-6-phosphate in the cytosol. beta-D-Glucose 6-phosphate ketol-isomerase (EC 5.3.1.9), encoded by NC_004567.2_2234935_2233625.
- Glucose-1-phosphate ⇌ D-glucose-6-phosphate in the cytosol. alpha-D-Glucose 1-phosphate 1,6-phosphomutase (EC 5.4.2.2, 2.7.5.1), encoded by NC_004567.2_697952_699523.
- D-glucose-6-phosphate ⇌ beta-D-Glucose 6-phosphate in the cytosol. alpha-D-Glucose 6-phosphate ketol-isomerase (EC 5.3.1.9), encoded by NC_004567.2_2234935_2233625.
- Glucose-1-phosphate ⇌ beta-D-Glucose 6-phosphate in the cytosol. alpha-D-glucose 1,6-phosphomutase (EC 5.4.2.2, 2.7.5.1), encoded by NC_004567.2_697952_699523.
- Ribose 1-phosphate ⇌ ribose-5-phosphate in the cytosol. D-Ribose 1,5-phosphomutase (EC 5.4.2.2, 2.7.5.1), encoded by NC_004567.2_697952_699523.
- alpha-D-Hexose 1-phosphate ⇌ alpha-D-Hexose 6-phosphate in the cytosol. alpha-D-Hexose 1-phosphate 1,6-phosphomutase (EC 5.4.2.2, 2.7.5.1), encoded by NC_004567.2_697952_699523.
- ATP + D-Fructose → H+ + ADP + 6-O-phosphonato-beta-D-fructofuranose in the cytosol. ATP:D-fructose 6-phosphotransferase (EC 2.7.1.4), encoded by NC_004567.2_165342_164488.
- 6-O-phosphonato-alpha-D-glucopyranose ⇌ 6-O-phosphonato-beta-D-fructofuranose in the cytosol. alpha-D-Glucose 6-phosphate ketol-isomerase (EC 5.3.1.9), encoded by NC_004567.2_2234935_2233625.
- Ribose 1-phosphate ⇌ alpha-D-Ribose 5-phosphate in the cytosol. D-Ribose 1,5-phosphomutase (EC 5.4.2.2, 2.7.5.1), encoded by NC_004567.2_697952_699523.
- ATP + FRUCTOSE → H+ + ADP + 6-O-phosphonato-beta-D-fructofuranose in the cytosol. ATP:D-fructose 6-phosphotransferase (EC 2.7.1.4), encoded by NC_004567.2_165342_164488.